L-Lactaldehyde Degradation (Aerobic) (SMP0360209)

Organism: Escherichia coli S88
Category: Metabolite Pathway / Metabolic
Propagated by homology from SMP0002085

Description:
(S)-lactaldehyde is derived from degradation of L-fucose and rhamnose. (S)-lactaldehyde is converted to lactic acid by lactaldehyde dehydrogenase with NAD as cofactor. L-lactate dehydrogenase dehydrogenates lactic acid to pyruvic acid for the pathway of glycolysis and pyruvate dehydrogenase.

References:
PMID 1917845, PMID 9097039, PMID 9278503, PMID 8407843, PMID 8041620